1338035.3 (emmamglass/Bacterial_Pathogens_GENRE_Database): Reactions with no subsystem
Organism: Campylobacter jejuni 32488
116 reactions and 118 genes.
The model names genes by KEGG entries, such as cjz:M635_04080. These are probably homologs, not this organism's own genes.

reaction | equation | compartment | EC | gene rule | PMID
R08589_c | 14 1,4-Dihydroxy-6-naphthoate + 25 H+ -> 12 Cyclic de-hypoxanthine futalosine | cytosol | - | cjz:M635_04080 | -
O3-Acetyl-L-serine acetate-lyase (adding hydrogen sulfide) | H2S2O3 + O-Acetyl-L-serine + trdrd <-> Acetate + Sulfite + L-Cysteine + trdox + H+ | cytosol | 2.5.1.47, 2.5.1.49 | cje:Cj0912c or cjer:H730_09975 | -
Amp,Sulfite:Acceptor Oxidoreductase (Adenosine-5'-Phosphosulfate-Forming) | AMP + Sulfite + A <-> APS + AH2 | cytosol | 1.8.99.2 | amt:Amet_3494 | -
tRNA uridine 5-carboxymethylaminomethyl modification | Glycine + 5-Formyltetrahydrofolate + tRNA containing s2U + AH2 <-> tRNA containing cnm5s2U + H2O + Tetrahydrofolate + A | cytosol | - | hcm:HCD_00825 or fbr:FBFL15_2303 or cjz:M635_00270 or hcr:X271_00604 or cjz:M635_01630 or dte:Dester_0727 | -
5,6,7,8-Tetrahydrofolate:NADP+ oxidoreductase | NADP + Tetrahydrofolate -> NADPH + 3 H+ + Folate | cytosol | 1.5.1.3 | - | -
Cofactor Pool | 0.005 Folate + 0.005 Mg + 0.005 K+ + 0.005 BIOT + 0.005 PAN + 0.005 Pyridoxol + 0.005 Nicotinamide + 0.005 ABEE + 0.005 Riboflavin + 0.005 Thiamin + 0.005 Co2+ + 0.005 Mn2+ + 0.005 Na+ + 0.005 Ca2+ + 0.005 Fe2+ + 0.005 Cl- + 0.005 Acetyl-CoA + 0.0005 CoA + 0.0005 FAD + 0.005 NAD + 0.005 NADH + 0.005 NADP + 0.005 NADPH + 0.005 ATP + 0.005 ADP + 0.5 Phosphate + 0.005 PPi + 0.005 GTP + 0.005 GDP -> Cofactor Pool | cytosol | - | - | -
Biomass Reaction | 0.4 Protein biosynthesis + 0.15 RNA transcription + 0.05 DNA replication + 0.05 Lipid + 0.2 Cofactor Pool + 20 H2O + 20 ATP -> Biomass + 20 ADP + 20 Phosphate | cytosol | - | - | -
tRNA containing 5-carboxymethylaminomethyl-2-thiouridine:oxygenoxidoreductase | tRNA containing cnm5s2U + H2O + O2 <-> tRNA containing 5-aminomethyl-2-thiouridine + H2O2 + Glyoxalate | cytosol | 1.5.3.- | cjz:M635_02030 | -
S-adenosyl-L-methionine:tRNA 5-methylaminomethyl-2-thiouridinemethyltransferase | tRNA containing 5-aminomethyl-2-thiouridine + S-Adenosyl-L-methionine <-> tRNA containing 5-methylaminomethyl-2-thiouridylate + S-Adenosyl-homocysteine + H+ | cytosol | 2.1.1.61 | cjz:M635_02030 | -
precorrin-6Y C5,15-methyltransferase (decarboxylating) | Cobalt-precorrin 6B + 2 S-Adenosyl-L-methionine <-> Cobalt-precorrin 8 + CO2 + 2 S-Adenosyl-homocysteine + H+ | cytosol | 2.1.1.132 | mmx:MmarC6_1451 | -
S-Adenosyl-L-methionine:tRNA (guanine-N1-)-methyltransferase | S-Adenosyl-L-methionine + tRNA guanine <-> tRNA containing N1-methylguanine + S-Adenosyl-homocysteine + H+ | cytosol | - | cjn:ICDCCJ07001_647 | -
S-adenosyl-L-methionine:rRNA (guanine-N2-)-methyltransferase | rRNA + S-Adenosyl-L-methionine <-> rRNA containing N2-methylguanine + S-Adenosyl-homocysteine | cytosol | 2.1.1.171, 2.1.1.172, 2.1.1.173 | fnu:FN0907 or iho:Igni_0160 or dsf:UWK_00711 or seqi:A6J79_08830 or cjn:ICDCCJ07001_1394 | -
Glycine/Sarcosine/Dimethylglycine N-Methyltransferase | 3 S-Adenosyl-L-methionine + Glycine <-> 3 S-Adenosyl-homocysteine + 3 H+ + BET | cytosol | 2.1.1.162 | - | -
Hydrogen Sulfide Nadp Oxidoreductase | 3 H2O + NADP + H2S <-> NADPH + 5 H+ + Sulfite | cytosol | - | mdr:MDOR_23490 | -
biotin-synthase--ala-L-producing | 2 S-Adenosyl-L-methionine + L-Cysteine + Dethiobiotin -> L-Alanine + 2 L-Methionine + BIOT + 2 Deoxyadenosine | cytosol | - | - | -
N-Acetylmuramoyl-Ala amidohydrolase | N-Acetylmuramoyl-Ala + H2O <-> N-Acetyl-D-muramoate + L-Alanine | cytosol | 3.5.1.28 | cjz:M635_02035 or thet:F1847_00260 or cth:Cthe_0605 | -
Protein synthesis (B. subtilis) | 0.4928 L-Glutamate + 0.7723 Glycine + 0.5051 L-Alanine + 0.6114 L-Lysine + 0.2801 L-Aspartate + 0.3653 L-Arginine + 0.4928 L-Glutamine + 0.4091 L-Serine + 0.2145 L-Methionine + 0.1028 L-Tryptophan + 0.3329 L-Phenylalanine + 0.2097 L-Tyrosine + 0.1073 L-Cysteine + 0.6555 L-Leucine + 0.1546 L-Histidine + 0.3041 L-Proline + 0.2801 L-Asparagine + 0.5807 L-Valine + 0.3526 L-Threonine + 0.5107 L-Isoleucine <-> Protein | cytosol | - | - | -
L-Leucyl-tRNA:protein leucyltransferase | Protein + L-Leucyl-tRNA <-> L-Leucyl-protein + tRNA | cytosol | 2.3.2.6 | cje:Cj1109 | -
protein synthesis reaction | 4.2 ATP + 0.05 L-Lysyl-tRNA + 0.13 L-Alanyl-tRNA + 0.07 L-Leucyl-tRNA + 0.03 L-Arginyl-tRNA + 0.04 Gln-tRNA(Gln) + 0.2 Glycyl-tRNA(Gly) + 0.02 L-Methionyl-tRNA + 0.04 L-Seryl-tRNA(Ser) + 0.08 L-Valyl-tRNA(Val) + 0.04 L-Prolyl-tRNA(Pro) + 0.02 L-Tyrosyl-tRNA(Tyr) + 0.04 L-Aspartyl-tRNA(Asp) + 0.04 L-Glutamyl-tRNA-Glu + 0.01 L-Histidyl-tRNA(His) + 0.05 L-Threonyl-tRNA(Thr) + 0.02 L-Cysteinyl-tRNA(Cys) + 0.05 L-Isoleucyl-tRNA(Ile) + 0.04 Asn-tRNA(Asn) + 0.02 L-Phenylalanyl-tRNA(Phe) + 0.01 L-Tryptophanyl-tRNA(Trp) <-> 0.04 tRNA(Gln) + 4.2 ADP + 4.2 Phosphate + 0.0988 Protein + 0.02 tRNA(Tyr) + 0.13 tRNA(Ala) + 0.03 tRNA(Arg) + 0.04 tRNA(Asn) + 0.04 tRNA(Asp) + 0.02 tRNA(Cys) + 0.04 tRNA-Glu + 0.2 tRNA(Gly) + 0.01 tRNA(His) + 0.05 tRNA(Ile) + 0.07 tRNA(Leu) + 0.05 tRNA(Lys) + 0.02 tRNA(Met) + 0.02 tRNA(Phe) + 0.04 tRNA(Pro) + 0.04 tRNA(Ser) + 0.05 tRNA(Thr) + 0.01 tRNA(Trp) + 0.08 tRNA(Val) | cytosol | - | - | -
Protein Synthesis C | 1.527 L-Glutamate + 0.044 Glycine + 1.153 L-Alanine + 5.7e-05 L-Lysine + 0.414 L-Aspartate + 0.096 L-Arginine + 0.612 L-Serine + 0.123 L-Methionine + 0.004 L-Tryptophan + 0.313 L-Phenylalanine + 0.244 L-Tyrosine + 1.509 L-Leucine + 0.091 L-Histidine + 0.762 L-Proline + 0.249 L-Valine + 0.175 L-Threonine + 0.464 L-Isoleucine + 0.031 L-Cystine <-> Protein | cytosol | - | - | -
rxn05787 | Protein <-> L-Glutamyl-tRNA-Glu | cytosol | - | - | -
Glutamyl-tRNA synthetase, mitochondrial | ATP + L-Glutamate <-> PPi + AMP + L-Glutamyl-tRNA-Glu | cytosol | - | - | -
L Glutamate Trna Glu Ligase Amp Forming | 33 ATP + 26 L-Glutamate + 12 tRNA-Glu <-> 22 PPi + 43 AMP + 39 H+ + 6 L-Glutamyl-tRNA-Glu | cytosol | - | - | -
Protein biosynthesis | 0.5 L-Alanine + 0.25 L-Arginine + 0.5 L-Asparagine + 0.5 L-Aspartate + 0.05 L-Cysteine + 0.25 L-Glutamine + 0.5 L-Glutamate + 0.5 Glycine + 0.05 L-Histidine + 0.5 L-Isoleucine + 0.5 L-Leucine + 0.5 L-Lysine + 0.25 L-Methionine + 0.5 L-Phenylalanine + 0.25 L-Proline + 0.5 L-Serine + 0.5 L-Threonine + 0.05 L-Tryptophan + 0.25 L-Tyrosine + 0.5 L-Valine + H2O + 20 ATP -> Protein biosynthesis + 20 ADP + 20 Phosphate | cytosol | - | - | -
biotin synthase (ala-L producing) | L-Cysteine + Dethiobiotin -> L-Alanine + 2 H+ + BIOT | cytosol | - | - | -
2-oxoglutarate synthase | Succinyl-CoA + Reducedferredoxin + CO2 + H+ <-> CoA + 2-Oxoglutarate + Oxidizedferredoxin | cytosol | 1.2.7.3 | cjj:CJJ81176_0563 or cje:Cj0535 or cje:Cj0536 or cje:Cj0537 | -
(FeFe)-hydrogenase | 2 H+ + 2 Reducedferredoxin <-> H2 + 2 Oxidizedferredoxin | cytosol | 1.12.7.2, 1.12.99.- | hala:Hrd1104_02775 or mfo:Metfor_0144 or atm:ANT_22050 | -
Hydrogen-sulfide:ferredoxin oxidoreductase | 7 H+ + Selenite + 6 Reducedferredoxin <-> 3 H2O + Selenide + 6 Oxidizedferredoxin | cytosol | 1.8.7.1 | ppn:Palpr_1617 | -
rxn41598_c | 12 Reduced-ferredoxins + 40 H2O + 40 ATP + N2 <-> 12 Oxidized-ferredoxins + 40 ADP + 40 Phosphate + 2 NH3 + 26 H+ + 3 H2 | cytosol | 1.18.6.2 | - | -
rxn41785_c | NAD + 2 Formate + 2 Oxidized-ferredoxins <-> NADH + 2 CO2 + H+ + 2 Reduced-ferredoxins | cytosol | 1.17.1.11 | - | -
Pled | 2 GTP <-> 2 PPi + 2 H+ + cdiGMP | cytosol | 2.7.7.65 | hmr:Hipma_0333 or paco:AACT_2886 or slac:SKTS_23530 or swo:Swol_0600 or tjr:TherJR_1765 or caby:Cabys_1654 or dsf:UWK_03168 or micg:GJV80_17860 or wen:wHa_01880 or drm:Dred_1554 or had:CDV25_03565 or gtl:EP073_05690 or lsd:EMK97_18055 | -
Phosphodiesterase (Misleading) | cdiGMP + H2O <-> 5'-Phosphoguanylyl(3'->5')guanosine + H+ | cytosol | 3.1.4.52 | psm:PSM_A1198 or sks:FCN78_13890 or mad:HP15_p187g91 or amac:MASE_09290 or scot:HBA18_16695 | -
dTDPglucose 4-epimerase | dTDPglucose <-> dTDP-galactose | cytosol | 5.1.3.2 | cjer:H730_06625 | -
Acylphosphatase | 1,3-Bisphospho-D-glycerate + H2O -> 3-Phosphoglycerate + Phosphate + H+ | cytosol | 3.6.1.7 | laca:LAC1533_1324 | -
Starch Synthase | ADPglucose <-> Amylose + ADP | cytosol | 2.4.1.21 | tki:TKV_c02260 or hor:Hore_06940 | -
Atp:L-Selenomethione S-Adenosyltransferase | Selenomethionine + H2O + ATP <-> Se-Adenosylselenomethionine + Phosphate + PPi + H+ | cytosol | 2.5.1.6 | cje:Cj1096c | -
3-Methyl-2-Oxobutanoate:Lipoamide Oxidoreductase(Decarboxylating And Acceptor-2-Methylpropanoylating) | H+ + 3-Methyl-2-oxobutanoate + Lipoamide -> S-(2-Methylpropionyl)-dihydrolipoamide + CO2 | cytosol | 1.2.4.4 | sta:STHERM_c19760 or nba:CUN60_05185 | -
2-oxoisovalerate dehydrogenase, putative / 3-methyl-2-oxobutanoate dehydrogenase, putative / branched-chain alpha-keto acid dehydrogenase E1 alpha subunit, putative | 2-Oxo-3-methylvalerate + H+ + Lipoamide <-> S-(2-Methylbutanoyl)-dihydrolipoamide + CO2 | cytosol | 1.2.4.4 | sta:STHERM_c19760 or nba:CUN60_05185 | -
4-Methyl-2-Oxopentanoate:[Dihydrolipoyllysine-Residue (2-Methylpropanoyl)Transferase] Lipoyllysine 2-Oxidoreductase (Decarboxylating, Acceptor-2-Methylpropanoylating) | 4MOP + Lipoamide <-> S-(3-Methylbutanoyl)-dihydrolipoamide-E + CO2 | cytosol | 1.2.4.4 | sta:STHERM_c19760 or nba:CUN60_05185 | -
acyl-ACP:sn-glycerol-3-phosphate 1-O-acyltransferase | Acyl-[acyl-carrier protein] + Glycerol-3-phosphate <-> 1-Acyl-sn-glycerol 3-phosphate + ACP | cytosol | 2.3.1.15 | cjz:M635_05945 or cje:Cj0357c | -
acyl-ACP:1-acyl-sn-glycerol-3-phosphate 2-O-acyltransferase | 1-Acyl-sn-glycerol 3-phosphate + Acyl-[acyl-carrier protein] <-> 1,2-diacyl-sn-glycerol 3-phosphate + ACP | cytosol | 2.3.1.51 | cje:Cj0516 | -
glycoprotein-phosphatidylinositol phosphatidohydrolase | H2O <-> 1,2-diacyl-sn-glycerol 3-phosphate | cytosol | 3.1.4.50 | - | -
rxn45209_c | ocdca + ATP + ACP <-> PPi + AMP | cytosol | - | - | -
Butyryl [Acyl Carrier Protein] Malonyl [Acyl Carrier Protein] C Acyltransferase Decarboxylating | 18 H+ + 15 Butyryl-ACP + 4 Malonyl-acyl-carrierprotein- <-> 4 CO2 + 4 3-Oxohexanoyl-[acp] + 15 ACP | cytosol | - | - | -
1-tetradecanoyl-sn-glycerol 3-phosphate O-acyltransferase (n-C14:0) | 1-tetradecanoyl-sn-glycerol 3-phosphate + H+ + Myristoyl-ACP <-> 1,2-ditetradecanoyl-sn-glycerol 3-phosphate + ACP | cytosol | 2.3.1.51 | - | -
glycerol-3-phosphate acyltransferase (C14:0) | Glycerol-3-phosphate + Myristoyl-ACP <-> ACP + 1-tetradecanoyl-sn-glycerol 3-phosphate | cytosol | 2.3.1.15 | - | -
diacylglycerol kinase (n-C14:0) | 1,2-Diacyl-sn-glycerol ditetradecanoyl + ATP <-> 1,2-ditetradecanoyl-sn-glycerol 3-phosphate + ADP | cytosol | 2.7.1.107 | - | -
CDP-Diacylglycerol pyrophostatase (n-C14:0) | CDP-1,2-ditetradecanoylglycerol + H2O <-> CMP + H+ + 1,2-ditetradecanoyl-sn-glycerol 3-phosphate | cytosol | 3.6.1.26 | - | -
3'(2'),5'-BISPHOSPHATE-NUCLEOTIDASE-RXN | Adenosine 3-5-bisphosphate + H2O -> Phosphate + AMP | cytosol | 3.1.3.7 | bcp:BLBCPU_438 or dal:Dalk_2742 or kst:KSMBR1_2007 or cje:Cj1681c | -
UDP-N-acetyl-D-glucosamine:protein-O-beta-N-acetyl-D-glucosaminyl transferase | UDP-N-acetylglucosamine + [Protein]-L-serine <-> [Protein]-3-O-(N-acetyl-D-glucosaminyl)-L-serine + UDP | cytosol | 2.4.1.255 | htq:FRZ44_11400 or gim:F1728_12740 | -
Methanol Hydrogen Peroxide Oxidoreductase | H2O2 + Methanol -> Formaldehyde + 2 H2O | cytosol | 1.11.1.21, 1.11.1.6, 1.11.1.7 | cjy:QZ67_01522 | -
(S)-2-Aceto-2-hydroxybutanoate pyruvate-lyase (carboxylating) | 2-Oxobutyrate + 2-Hydroxyethyl-ThPP <-> 2-Aceto-2-hydroxybutanoate + TPP | cytosol | 2.2.1.6 | cjz:M635_07235 or cje:Cj0575 | -
(S)-2-Acetolactate pyruvate-lyase (carboxylating) | 2-Hydroxyethyl-ThPP + Pyruvate <-> (2S)-2-hydroxy-2-methyl-3-oxobutanoate + TPP | cytosol | 2.2.1.6 | cjz:M635_07235 or cje:Cj0575 | -
2-Acetolactate pyruvate-lyase (carboxylating) | Pyruvate + 2-Hydroxyethyl-ThPP <-> TPP + ALCTT | cytosol | 2.2.1.6 | cjz:M635_07235 or cje:Cj0575 | -
L-lysine:[tRNA(Ile2)]-cytidine34 ligase (AMP-forming) | [tRNA(Ile2)]-cytidine34 + ATP + L-Lysine <-> [tRNA(Ile2)]-lysidine34 + H2O + PPi + AMP | cytosol | 6.3.4.19 | emt:CPZ25_009155 or cjz:M635_02940 | -
tRNA-guanine:queuine tRNA-ribosyltransferase | Base Q + tRNA guanine <-> tRNA queuine + Guanine | cytosol | 2.4.2.29 | psf:PSE_3210 or cjz:M635_00515 | -
Udp-N-Acetyl-D-Galactosamine:D-Glucuronyl-N-Acetyl-1,3-Beta-D-Galactosaminylproteoglycan Beta-1,4-N-Acetylgalactosaminyltransferase | D-Glucuronyl-N-acetyl-1,3-beta-D-galactosaminylproteoglycan + UDP-N-acetyl-D-galactosamine <-> N-Acetyl-beta-D-galactosaminyl-1,4-beta-D-glucuronyl-N-acetyl-1,3- beta-D-galactosaminylproteoglycan + UDP | cytosol | 2.4.1.175 | fbl:Fbal_0446 or pmu:PM0775 | -
Alpha-D-Glucuronate:N-Acetyl-Beta-D-Galactosaminyl-(1->4)-Beta-D-Glucuronosyl-Proteoglycan 3-Beta-Glucuronosyltransferase | N-Acetyl-beta-D-galactosaminyl-(1->4)-beta-D- glucuronosylproteoglycan + UDPglucuronate <-> beta-D-Glucuronosyl-(1->3)-N-acetyl-beta-D-galactosaminyl-(1->4)- beta-D-glucuronosylproteoglycan + UDP | cytosol | 2.4.1.226 | fbl:Fbal_0446 or pmu:PM0775 | -
Plastoquinol:oxidized-plastocyanin oxidoreductase | Plastoquinol-9 + 2 Oxidized plastocyanin <-> Plastoquinone A + 2 Reduced plastocyanin + 2 H+ | cytosol | 1.10.9.1 | gme:Gmet_1922 | -
Plastoquinol:oxidized-plastocyanin oxidoreductase | Plastoquinol-1 + 2 Oxidized plastocyanin <-> Plastoquinone-1 + 2 H+ + 2 Reduced plastocyanin | cytosol | 1.10.9.1 | gme:Gmet_1922 | -
Aconitate Hydratase, Glyoxysome | Citrate <-> Isocitrate | cytosol | 4.2.1.3 | cjy:QZ67_00903 | -
L-1-Pyrroline-3-hydroxy-5-carboxylate:NAD+ oxidoreductase | 3-Hydroxy-L-1-pyrroline-5-carboxylate + 2 H2O + NAD -> NADH + ADP + (2S,4R)-2-amino-4-hydroxypentanedioate | cytosol | 1.5.1.12 | cjz:M635_03205 | -
L-1-Pyrroline-3-hydroxy-5-carboxylate:NADP+ oxidoreductase | 2 H2O + NADP + 3-Hydroxy-L-1-pyrroline-5-carboxylate -> NADPH + ADP + (2S,4R)-2-amino-4-hydroxypentanedioate | cytosol | 1.5.1.12 | cjz:M635_03205 | -
Monocarboxylic acid amide amidohydrolase | Monocarboxylic acid amide + H2O <-> NH3 + Carboxylic acid | cytosol | 3.5.1.4 | lagg:B0E33_10030 or vei:Veis_0353 | -
Acetaldehyde oxime hydro-lyase | Aldoxime <-> H2O + R-CN | cytosol | 4.99.1.5 | noh:G5V57_16060 | -
4-(phosphonooxy)threonine:NAD oxidoreductase | NAD + 4-(Phosphonooxy)-threonine -> NADH + CO2 + 3-Amino-2-oxopropyl phosphate | cytosol | 1.1.1.262 | rhj:HZY79_12550 or cjz:M635_01890 | -
(Deoxyribonucleotide)n:5'-phospho-(deoxyribonucleotide)m ligase (AMP-forming, NMN-forming) | DNA 5'-phosphate + NAD <-> DNA + AMP + Nicotinamide ribonucleotide | cytosol | 6.5.1.2 | rum:CK1_05510 or cje:Cj1669c or cjz:M635_07295 | -
(Deoxyribonucleotide)n:5'-phospho-(deoxyribonucleotide)m ligase (AMP-forming) | DNA 5'-phosphate + ATP <-> PPi + AMP + DNA | cytosol | 6.5.1.1 | cje:Cj1669c or ppsy:AOC04_12150 | -
Histidinol dehydrogenase | H2O + 2 NAD + L-Histidinol <-> 2 NADH + 3 H+ + L-Histidine | cytosol | 1.1.1.23 | cjz:M635_03660 or tpi:TREPR_3204 | -
CTP: 2-C-Methyl-D-erythritol 4-phosphate cytidylyltransferase | PPi + 4--cytidine5-diphospho-2-C-methyl-D-erythritol -> ADP + CTP + 2-C-methyl-D-erythritol4-phosphate | cytosol | 2.7.7.60 | cje:Cj1607 | -
CTP,CTP,ATP:tRNA cytidylyl,cytidylyl,adenylyltransferase | tRNA precursor + ATP + 2 CTP <-> tRNA with a 3' CCA end + 3 PPi | cytosol | 2.7.7.72 | cjz:M635_08250 | -
ATP:tRNA adenylyltransferase | tRNA with a 3' CC + ATP <-> PPi + H+ + tRNA with a 3' CCA end | cytosol | 2.7.7.72 | cjz:M635_08250 | -
CTP:tRNA cytidylyltransferase | CTP + tRNA precursor <-> tRNA with a 3' cytidine + PPi | cytosol | 2.7.7.72 | cjz:M635_08250 | -
CTP:tRNA cytidylyltransferase | CTP + tRNA with a 3' cytidine <-> tRNA with a 3' CC + PPi + H+ | cytosol | 2.7.7.72 | cjz:M635_08250 | -
RNA transcription | 0.5 CTP + 0.5 UTP + 2 ATP + 0.5 GTP + H2O -> RNA transcription + 2 ADP + 2 Phosphate + PPi | cytosol | - | - | -
3-octaprenyl-4-hydroxybenzoate carboxy-lyase | 2-Octaprenylphenol + CO2 -> 3-Octaprenyl-4-hydroxybenzoate + ADP | cytosol | 4.1.1.- | cjz:M635_07075 or cjl:PJ17_03725 | -
R05511_c | cis-2-Chlorodienelactone + H2O -> 2-Chloromaleylacetate + ADP | cytosol | 3.1.1.45 | xba:C7S18_18470 | -
Dolichyl-Diphosphooligosaccharide:Protein-L-Asparagine Oligopolysaccharidotransferase | Protein asparagine + Oligosaccharide-PP-Dol <-> Glycoprotein with the oligosaccharide chain attached by N-glycosyl linkage to protein L-asparagine + Dolichyl diphosphate | cytosol | 2.4.1.119, 2.4.99.18 | wsu:WS0043 or taa:NMY3_00408 | -
Malate Oxidase | O2 + L-Malate -> H2O2 + Oxaloacetate | cytosol | 1.1.3.3 | cjz:M635_06275 | -
UDP-glucose:ditrans,octacis-undecaprenyl-phosphate glucose phosphotransferase | (2Z,6Z,10Z,14Z,18Z,22Z,26Z,30Z,34E,38E)-3,7,11,15,19,23,27,31,35,39,43-undecamethyltetratetraconta-2,6,10,14,18,22,26,30,34,38,42-undecaen-1-yl phosphate + UDP-glucose <-> alpha-D-Glucopyranosyl-diphospho-ditrans,octacis-undecaprenol + UMP | cytosol | 2.7.8.31 | bic:LMTR13_09660 | -
NADH:(quinone-acceptor) oxidoreductase | Vitamin K + NADH + H+ <-> Reduced Vitamin K + NAD | cytosol | 1.6.5.2 | meth:MBMB1_1731 | -
[enzyme]-S-sulfanylcysteine:tRNA-uridine sulfurtransferase(ATP-hydrolysing) | tRNA uridine + C15812 + ATP <-> C15811 + tRNA containing s2U + PPi + AMP | cytosol | 2.8.1.4 | cje:Cj0053c or cjz:M635_03855 | -
1.3.1.10-RXN | NADP + Acyl-[acyl-carrier protein] <-> trans-2,3-Dehydroacyl-[acyl-carrier protein] + NADPH + H+ | cytosol | 1.3.1.10, 1.3.1.104, 1.3.1.39 | cje:Cj1400c | -
ATP:N-acetyl-D-glucosamine 1-phosphotransferase | ATP + N-Acetyl-beta-D-glucosamine <-> 2-acetamido-2-deoxy-1-O-phosphonato-alpha-D-glucopyranose + ADP + H+ | cytosol | 2.7.1.162 | ara:Arad_0037 | -
Cellulose Synthase (Udp-Forming) | UDP-glucose <-> UDP + Cellulose | cytosol | 2.4.1.12 | vbo:CKY39_14645 | -
R06200 | 2 Cellulose + H2O <-> CELB | cytosol | 3.2.1.4, 3.2.1.91 | cfus:CYFUS_007541 or mich:FJK98_21535 | -
L-serine:tRNASec ligase (AMP-forming) | tRNA(Sec) + ATP + L-Serine <-> 2 ADP + PPi + AMP + L-Seryl-tRNA(Sec) | cytosol | 6.1.1.11 | cjz:M635_06255 | -
2-(S-Glutathionyl)acetyl chloride:glutathione R-transferase | GSH + 2-(S-Glutathionyl)acetyl chloride <-> 2-(S-Glutathionyl)acetyl glutathione | cytosol | 2.5.1.18 | - | -
Phosphatidylglycerol synthase (n-C14:0) | CDP-1,2-ditetradecanoylglycerol + Glycerol-3-phosphate <-> Phosphatidylglycerophosphate ditetradecanoyl + CMP | cytosol | 2.7.8.5 | - | -
Lipid composition | 0.005 Phosphatidylglycerophosphate dihexadecanoyl + 0.005 Phosphatidylglycerol dioctadecanoyl + 0.005 Diglucosyl-1,2 dipalmitoylglycerol + 0.005 Diglucosyl-1,2 dimyristoylglycerol + 0.005 Monoglucosyl-1,2 dimyristoylglycerol + 0.005 Phosphatidylglycerophosphate ditetradecanoyl + 0.005 Monoglucosyl-1,2 dipalmitoylglycerol -> Lipid | cytosol | - | - | -
acyl-CoA:malonyl-CoA C-acyltransferase (decarboxylating, oxoacyl- | Dihydromonacolin L -> 11 NADPH + S-Adenosyl-L-methionine + Acetyl-CoA + 10 H+ + 8 Malonyl-CoA | cytosol | 2.3.1.161 | - | -
Acetyl-Coa Carboxylase (Biotin-Dependent) | Carboxybiotin-carboxyl-carrier protein + Acetyl-CoA <-> Holo-[carboxylase] + Malonyl-CoA | cytosol | 6.4.1.2 | cje:Cj0127c or cju:C8J_0418 | -
biotin carboxylase | ATP + H2CO3 + Holo-[carboxylase] <-> ADP + Phosphate + H+ + Carboxybiotin-carboxyl-carrier protein | cytosol | 6.3.4.14 | cjer:H730_07400 | -
L-Aspartate:ammonia ligase (ADP-forming) | ATP + NH3 + L-Aspartate -> L-Asparagine + ADP + Phosphate + H+ | cytosol | 6.3.1.4 | - | -
Dihydroxy-acid dehydratase, mitochondrial | 3-Methyl-2-oxobutanoate -> 2-Oxo-3-hydroxyisovalerate | cytosol | - | - | -
protoporphyrinogen oxidase (anaerobic) | 3 Fumarate + ProtoporphyrinogenIX <-> 3 Succinate + Protoporphyrin | cytosol | 1.3.3.4 | - | -
Ferrochelatase, mitochondrial | Protoporphyrin <-> Heme | cytosol | - | - | -
Phospholipase A2 (phosphatidylglycerol, n-C18:0) (periplasm) | H2O + Phosphatidylglycerol dioctadecanoyl <-> 1-Acyl-sn-glycero-3-phosphoglycerol octadecanoyl + H+ + ocdca | cytosol | 3.1.1.4 | - | -
Lysophospholipase L1 (2-acylglycerophosphoglycerol, n-C18:0) (periplasm) | 1-Acyl-sn-glycero-3-phosphoglycerol octadecanoyl + H2O <-> Glycerophosphoglycerol + H+ + ocdca | cytosol | 3.1.1.5 | - | -
rxn42256_c | CoA -> Acetyl-CoA + Choline | cytosol | 2.3.1.6 | - | -
choline oxidase | H2O + 2 O2 + Choline -> BET + 2 H2O2 + H+ | cytosol | 1.1.3.17 | - | -
CYSTHIOCYS-RXN | Cystine + H2O <-> NH3 + Pyruvate + Thiocysteine | cytosol | 4.4.1.-, 4.4.1.35 | - | -
DNA replication | dATP + 0.5 dCTP + TTP + 0.5 dGTP + 4 ATP + H2O -> DNA replication + 4 ADP + 4 Phosphate + PPi | cytosol | - | - | -
CDP diacylglycerol inositon 3-phosphatidyltransferase | CDP-1,2-dihexadecanoylglycerol + L-Inositol <-> CMP + H+ + 1-Phosphatidyl-myo-inositol | cytosol | - | - | -
phospholipase C | H2O + 1-Phosphatidyl-myo-inositol <-> H+ + Inositol 1-phosphate + 1,2-Diacyl-sn-glycerol dihexadecanoyl | cytosol | - | - | -
palmitoyl-UDP-glucosyltransferase (monoglucosyl) | 1,2-Diacyl-sn-glycerol dihexadecanoyl + UDP-glucose <-> Monoglucosyl-1,2 dipalmitoylglycerol + UDP | cytosol | - | - | -
palmitoyl-UDP-glucosyltransferase (diglucosyl) | UDP-glucose + Monoglucosyl-1,2 dipalmitoylglycerol <-> UDP + Diglucosyl-1,2 dipalmitoylglycerol | cytosol | - | - | -
myristoyl-UDP-glucosyltransferase (monoglucosyl) | UDP-glucose + 1,2-Diacyl-sn-glycerol ditetradecanoyl <-> UDP + Monoglucosyl-1,2 dimyristoylglycerol | cytosol | - | - | -
myristoyl-UDP-glucosyltransferase (diglucosyl) | UDP-glucose + Monoglucosyl-1,2 dimyristoylglycerol <-> UDP + Diglucosyl-1,2 dimyristoylglycerol | cytosol | - | - | -
JM_Cre_739 | <-> ADP + GTP | cytosol | - | - | -
Phosphatidylglycerol synthase (n-C16:0) | Glycerol-3-phosphate + CDP-1,2-dihexadecanoylglycerol <-> CMP + Phosphatidylglycerophosphate dihexadecanoyl | cytosol | 2.7.8.5 | - | -
rxn40941_c | Histamine + ATP + L-Glutamate -> ADP + Phosphate + H+ | cytosol | 6.3.2.18 | - | -
ATP:adenylylsulfate 3'-phosphotransferase | ATP + Adenylylselenate <-> 3'-Phosphoadenylylselenate + ADP + H+ | cytosol | 2.7.1.25 | bju:BJ6T_83700 or ave:Arcve_1017 or taz:TREAZ_1731 or cad:Curi_c25190 or pmob:HG718_01310 or cjz:M635_02970 | -
Nitrite:(acceptor) oxidoreductase | H2O + Nitrite + 2 Cytochrome c3+ <-> Nitrate + 3 H+ + 2 Cytochrome c2+ | cytosol | 1.7.99.4 | cje:Cj0780 | -
AMP,sulfite:(acceptor) oxidoreductase | AMP + 2 Cytochrome c3+ + Selenite <-> 2 Cytochrome c2+ + Adenylylselenate | cytosol | 1.8.99.2 | amt:Amet_3494 | -
Cytochrome C Oxidase | O2 + 4 H+ + 4 Cytochrome c2+ <-> 2 H2O + 4 Cytochrome c3+ | cytosol | 1.7.2.1, 1.9.3.1 | hhy:Halhy_4875 or shew:CKQ84_06780 | -